Gut microbiome atlas model msp_1111: Tyrosine metabolism
Organism: [Clostridium] sp. CAG:568 (metagenomic species pangenome msp_1111)
3 reactions.
The model file names no subsystems; reactions are grouped by the subsystem or pathway that their identifiers have in BiGG, VMH, KEGG or MetaCyc, so a group may be only a fragment of its pathway.

1. 3-Fumarylpyruvate acylhydrolase (rxn00801), EC 3.7.1.5
   H2O + 3-Fumarylpyruvate -> Pyruvate + H+ + Fumarate  (cytosol)

2. 4-Hydroxyphenylacetate:CoA ligase (AMP-forming) (rxn01946), EC 6.2.1.30, 6.2.1.-
   ATP + CoA + H+ + 4-Hydroxyphenylacetate -> PPi + AMP + 4-Hydroxyphenylacetyl-CoA  (cytosol)

3. 3,4-Dihydroxyphenylethyleneglycol:NAD+ oxidoreductase (rxn03333), EC 1.1.1.1
   NADH + H+ + 3,4-Dihydroxymandelaldehyde -> NAD + 3,4-Dihydroxyphenylethyleneglycol  (cytosol)